Cell wall biosynthesis in Enterococcus faecium UAA1019
Subsystem of AGORA2 Enterococcus faecium UAA1019, a genome-scale metabolic model of Enterococcus faecium UAA1019, version 2.01. It holds 57 reactions and 26 genes.

1. CDP-glycerol polyglycerophosphate glycerophosphotransferase
   N-Acetyl-beta-D-mannosaminyl-1,4-N-acetyl-D- glucosaminyldiphosphoundecaprenol + 45 CDPglycerol <=> 45 CMP + 45 proton + Prenol-45n teichoic acid  (cytosol)
   MetaNetX MNXR28650

2. D-alanine-polyphosphoribitol ligase
   45 D-alanine + 45 ATP + Prenol-45n teichoic acid => 45 AMP + 45 Water + 45 Diphosphate + Prenol-45n teichoic acid-alanine substituted  (cytosol)
   Genes: U9Q_RS14480 and U9Q_RS14485 and U9Q_RS14490 and (U9Q_RS14475 or U9Q_RS14470)
   MetaNetX MNXR28649

3. Teichoic acid D-alanine substituted export
   Peptidoglycan polymer (n-1 subunits) + Prenol-45n teichoic acid-alanine substituted <=> glycerol teichoic acid (n=45), linked, D-ala substituted + Undecaprenyl phosphate  (cytosol)
   Genes: U9Q_RS15180 and (U9Q_RS15185 or U9Q_RS12745)
   MetaNetX MNXR28654

4. UDP-N-acetylglucosamine:undecaprenylphosphate N-acetylglucosamine -1-phosphate transferase, EC 2.7.8.33
   UDP-N-acetyl-alpha-D-glucosamine(2-) + Undecaprenyl phosphate => UMP + Undecaprenyl diphospho N-acetyl-glucosamine  (cytosol)
   Genes: U9Q_RS15130
   MetaNetX MNXR81467

5. Minor teichoic acid synthesis (n=30)
   Water + 30 UDP-N-acetyl-D-galactosamine(2-) + 30 UDPglucose <=> minor teichoic acid (acetylgalactosamine glucose phosphate, n=30) + 30 UDP + 30 UMP  (cytosol)
   MetaNetX MNXR84311

6. phospho-N-acetylmuramoyl-pentapeptide-transferase (gamma-glutamate), EC 2.7.8.13
   UDP-N-acetylmuramoyl-L-alanyl-gamma-D-glutamyl-L-lysyl-D-alanyl-D-alanine + Undecaprenyl phosphate => Undecaprenyl-diphospho-N-acetylmuramoyl-L-alanyl-gamma-D-glutamyl-L-lysyl-D-alanyl-D-alanine + UMP  (cytosol)
   Genes: U9Q_RS14680
   MetaNetX MNXR55822

7. UDP-N-acetylglucosamine-N-acetylmuramyl-(pentapeptide)pyrophosphoryl-undecaprenol N-acetylglucosamine transferase, EC 2.4.1.227
   Undecaprenyl-diphospho-N-acetylmuramoyl-L-alanyl-gamma-D-glutamyl-L-lysyl-D-alanyl-D-alanine + UDP-N-acetyl-alpha-D-glucosamine(2-) => proton + Undecaprenyl-diphospho-N-acetylmuramoyl-(N-acetylglucosamine)-L-alanyl-gamma-D-glutamyl-L-lysyl-D-alanyl-D-alanine + UDP  (cytosol)
   Genes: U9Q_RS14690
   MetaNetX MNXR55984

8. glutamine synthetase (uaaGgla), EC 6.3.1.2
   ATP + Ammonium + Undecaprenyl-diphospho-N-acetylmuramoyl-(N-acetylglucosamine)-L-alanyl-gamma-D-glutamyl-L-lysyl-D-alanyl-D-alanine => ADP + proton + hydrogenphosphate + Undecaprenyl-diphospho-N-acetylmuramoyl-(N-acetylglucosamine)-L-alanyl-D-isoglutaminyl-L-lysyl-D-alanyl-D-alanine  (cytosol)
   Genes: U9Q_RS14310
   MetaNetX MNXR83020

9. phospho-N-acetylmuramoyl-pentapeptide-transferase (meso-2,6-diaminopimelate), EC 2.7.8.13
   Undecaprenyl phosphate + UDP-N-acetylmuramoyl-L-alanyl-D-glutamyl-meso-2,6-diaminopimeloyl-D-alanyl-D-alanine => Undecaprenyl-diphospho-N-acetylmuramoyl-L-alanyl-D-glutamyl-meso-2,6-diaminopimeloyl-D-alanyl-D-alanine + UMP  (cytosol)
   Genes: U9Q_RS14680
   MetaNetX MNXR4101

10. UDP-N-acetylglucosamine-N-acetylmuramyl-(pentapeptide)pyrophosphoryl-undecaprenol N-acetylglucosamine transferase, EC 2.4.1.227
   UDP-N-acetyl-alpha-D-glucosamine(2-) + Undecaprenyl-diphospho-N-acetylmuramoyl-L-alanyl-D-glutamyl-meso-2,6-diaminopimeloyl-D-alanyl-D-alanine => proton + Undecaprenyl-diphospho-N-acetylmuramoyl-(N-acetylglucosamine)-L-ala-D-glu-meso-2,6-diaminopimeloyl-D-ala-D-ala + UDP  (cytosol)
   Genes: U9Q_RS14690
   MetaNetX MNXR55985

11. glutamine synthetase (uaagmda), EC 6.3.1.2
   ATP + Ammonium + Undecaprenyl-diphospho-N-acetylmuramoyl-(N-acetylglucosamine)-L-ala-D-glu-meso-2,6-diaminopimeloyl-D-ala-D-ala => ADP + proton + hydrogenphosphate + Undecaprenyl-diphospho-N-acetylmuramoyl-(N-acetylglucosamine)-L-alanyl-D-glutaminyl-meso-2,6-diaminopimeloyl-D-alanyl-D-alanine  (cytosol)
   Genes: U9Q_RS14310
   MetaNetX MNXR83021

12. Peptidoglycan subunit synthesis
   Peptidoglycan polymer (n-1 subunits) + proton + Undecaprenyl-diphospho-N-acetylmuramoyl-(N-acetylglucosamine)-L-ala-D-glu-meso-2,6-diaminopimeloyl-D-ala-D-ala => Peptidoglycan polymer (n subunits) + Carbon dioxide + Undecaprenyl diphosphate  (cytosol)
   Genes: U9Q_RS15580 or U9Q_RS07880 or U9Q_RS10865
   MetaNetX MNXR67415

13. undecaprenyl-diphosphatase, EC 3.6.1.27
   Water + Undecaprenyl diphosphate => proton + hydrogenphosphate + Undecaprenyl phosphate  (cytosol)
   Genes: U9Q_RS07530
   MetaNetX MNXR55989

14. Teichoic acid glucose substituted export
   Peptidoglycan polymer (n-1 subunits) + Prenol-45n teichoic acid-glucose substituted <=> glycerol teichoic acid (n=45), linked, glucose substituted + Undecaprenyl phosphate  (cytosol)
   Genes: (U9Q_RS12745 or U9Q_RS15185) and U9Q_RS15180
   MetaNetX MNXR28653

15. Teichoic acid unsubstituted export
   Peptidoglycan polymer (n-1 subunits) + Prenol-45n teichoic acid <=> glycerol teichoic acid (n=45), linked, unsubstituted + Undecaprenyl phosphate  (cytosol)
   Genes: U9Q_RS15180 and (U9Q_RS15185 or U9Q_RS12745)
   MetaNetX MNXR28652

16. Polyglycerol-phosphate alpha-glucosyltransferase
   Prenol-45n teichoic acid + 45 UDPglucose <=> 45 proton + Prenol-45n teichoic acid-glucose substituted + 45 UDP  (cytosol)
   MetaNetX MNXR80491

17. glucosamine-1-phosphate N-acetyltransferase, EC 2.3.1.157
   Acetyl-CoA + D-Glucosamine 1-phosphate => N-Acetyl-D-glucosamine 1-phosphate + Coenzyme A + proton  (cytosol)
   Genes: 1158547.3.1451_5_4.peg
   MetaNetX MNXR2417

18. glutamine synthetase (uaaAgld), EC 6.3.1.2
   ATP + Ammonium + Undecaprenyl-diphospho-N-acetylmuramoyl-(N-acetylglucosamine)-L-alanyl-D-glutamyl-L-lysyl-D-alanyl-D-alanine => ADP + proton + hydrogenphosphate + Undecaprenyl-diphospho-N-acetylmuramoyl-(N-acetylglucosamine)-L-alanyl-D-glutaminyl-L-lysyl-D-alanyl-D-alanine  (cytosol)
   Genes: U9Q_RS14310
   MetaNetX MNXR83019

19. Hexadecanoyl(palmitoyl)-glycerol-3-phosphate O-acyltransferase
   Glycerol 3-phosphate + fa6coa,Iso-C16:0 CoA Isohexadecanoyl-CoA <=> 1-hexadecanoyl-sn-glycerol 3-phosphate + Coenzyme A  (cytosol)
   Genes: U9Q_RS07005 and U9Q_RS04310
   MetaNetX MNXR80496

20. isoheptadecanoyl-UDP-glucosyltransferase (monoglucosyl)
   1,2-Diisoheptadecanoyl-sn-glycerol + UDPglucose <=> proton + Monoglucosyl-1,2 diisoheptadecanoylglycerol + UDP  (cytosol)
   MetaNetX MNXR80528

21. isoheptadecanoyl-UDP-glucosyltransferase (diglucosyl)
   Monoglucosyl-1,2 diisoheptadecanoylglycerol + UDPglucose <=> Diglucosyl-1,2 diisoheptadecanoylglycerol + proton + UDP  (cytosol)
   MetaNetX MNXR80519

22. isoheptadecanoyl-lipoteichoic acid synthesis (n=24), linked, unsubstituted, EC 2.7.8.12
   24 CDPglycerol + Diglucosyl-1,2 diisoheptadecanoylglycerol <=> 24 CMP + 24 proton + Isoheptadecanoyllipoteichoic acid (n=24), linked, unsubstituted  (cytosol)
   MetaNetX MNXR28749

23. Isoheptadecanoyl-lipoteichoic acid synthesis n=24 linked glucose substituted
   Isoheptadecanoyllipoteichoic acid (n=24), linked, unsubstituted + 24 UDPglucose <=> 24 proton + Isoheptadecanoyllipoteichoic acid (n=24), linked, glucose substituted + 24 UDP  (cytosol)
   MetaNetX MNXR80537

24. Isoheptadecanoyl-lipoteichoic acid synthesis n=24 unlinked D-alanine substituted
   24 D-alanine + 24 ATP + Isoheptadecanoyllipoteichoic acid (n=24), linked, unsubstituted => 24 AMP + 24 Water + Isoheptadecanoyllipoteichoic acid (n=24), linked, D-alanine substituted + 24 Diphosphate  (cytosol)
   Genes: U9Q_RS14490
   MetaNetX MNXR28776

25. isoheptadecanoyl-lipoteichoic acid synthesis (n=24), linked, N-acetylglucosamine substituted, EC 2.7.8.-
   Isoheptadecanoyllipoteichoic acid (n=24), linked, unsubstituted + 24 UDP-N-acetyl-alpha-D-glucosamine(2-) <=> 24 proton + Isoheptadecanoyllipoteichoic acid (n=24), linked, N-acetyl-D-glucosamine + 24 UDP  (cytosol)
   Genes: U9Q_RS15130
   MetaNetX MNXR67457

26. phosphoglucosamine mutase, EC 5.4.2.10
   D-Glucosamine 1-phosphate <=> D-Glucosamine 6-phosphate  (cytosol)
   Genes: 1158547.3.2201_3.peg or 1158547.3.504_3.peg
   MetaNetX MNXR4183

27. Stearoyl-glycerol-3-phosphate O-acyltransferase
   Glycerol 3-phosphate + Stearoyl-CoA (n-C18:0CoA) => 1-octadecanoyl-sn-glycerol 3-phosphate + Coenzyme A  (cytosol)
   Genes: U9Q_RS07005 and U9Q_RS04310
   MetaNetX MNXR92341

28. Stearoyl-UDP-glucosyltransferase monoglucosyl
   1,2-Diacyl-sn-glycerol (dioctadecanoyl, n-C18:0) + UDPglucose => proton + Monoglucosyl-1,2 distearoylglycerol + UDP  (cytosol)
   MetaNetX MNXR94335

29. Stearoyl-UDP-glucosyltransferase diglucosyl
   Monoglucosyl-1,2 distearoylglycerol + UDPglucose => Diglucosyl-1,2 distearoylglycerol + proton + UDP  (cytosol)
   MetaNetX MNXR80518

30. stearoyl-lipoteichoic acid synthesis (n=24), linked, unsubstituted, EC 2.7.8.12
   24 CDPglycerol + Diglucosyl-1,2 distearoylglycerol <=> 24 CMP + 24 proton + Stearoyllipoteichoic acid (n=24), linked, unsubstituted  (cytosol)
   MetaNetX MNXR28748

31. Stearoyl-lipoteichoic acsd synthesis n=24 linked glucose substituted
   Stearoyllipoteichoic acid (n=24), linked, unsubstituted + 24 UDPglucose <=> 24 proton + Stearoyllipoteichoic acid (n=24), linked, glucose substituted + 24 UDP  (cytosol)
   MetaNetX MNXR80536

32. Stearoyl-lipoteichoic acid synthesis n=24 unlinked D-alanine substituted
   24 D-alanine + 24 ATP + Stearoyllipoteichoic acid (n=24), linked, unsubstituted => 24 AMP + 24 Water + 24 Diphosphate + Stearoyllipoteichoic acid (n=24), linked, D-alanine substituted  (cytosol)
   Genes: U9Q_RS14490
   MetaNetX MNXR28775

33. stearoyl-lipoteichoic acid synthesis (n=24), linked, N-acetylglucosamine substituted, EC 2.7.8.-
   Stearoyllipoteichoic acid (n=24), linked, unsubstituted + 24 UDP-N-acetyl-alpha-D-glucosamine(2-) <=> 24 proton + Stearoyllipoteichoic acid (n=24), linked, N-acetyl-D-glucosamine + 24 UDP  (cytosol)
   Genes: U9Q_RS15130
   MetaNetX MNXR67456

34. Tetradecanoyl-CoA(myristoyl)-glycerol-3-phosphate O-acyltransferase
   Glycerol 3-phosphate + Tetradecanoyl-CoA (n-C14:0CoA) <=> 1-tetradecanoyl-sn-glycerol 3-phosphate + Coenzyme A  (cytosol)
   Genes: U9Q_RS04310 and U9Q_RS07005
   MetaNetX MNXR28660

35. DTDP-4-Dehydrorhamnose 3, 5-Epimerase, EC 5.1.3.13
   dTDP-4-dehydro-6-deoxy-alpha-D-glucose(2-) => dTDP-4-dehydro-6-deoxy-L-mannose(2-)  (cytosol)
   Genes: U9Q_RS15155
   MetaNetX MNXR74752

36. anteisoheptadecanoyl-lipoteichoic acid synthesis (n=24), linked, unsubstituted, EC 2.7.8.12
   24 CDPglycerol + Diglucosyl-1,2 dianteisoheptadecanoylglycerol <=> Anteisoheptadecanoyllipoteichoic acid (n=24), linked, unsubstituted + 24 CMP + 24 proton  (cytosol)
   MetaNetX MNXR28750

37. Anteisoheptadecanoyl-lipoteichoic acid synthesis n=24 linked glucose substituted
   Anteisoheptadecanoyllipoteichoic acid (n=24), linked, unsubstituted + 24 UDPglucose <=> Anteisoheptadecanoyllipoteichoic acid (n=24), linked, glucose substituted + 24 proton + 24 UDP  (cytosol)
   MetaNetX MNXR80538

38. Anteisoheptadecanoyl-lipoteichoic acid synthesis n=24 unlinked D-alanine substituted
   Anteisoheptadecanoyllipoteichoic acid (n=24), linked, unsubstituted + 24 D-alanine + 24 ATP => Anteisoheptadecanoyllipoteichoic acid (n=24), linked, D-alanine substituted + 24 AMP + 24 Water + 24 Diphosphate  (cytosol)
   Genes: U9Q_RS14490
   MetaNetX MNXR28777

39. anteisoheptadecanoyl-lipoteichoic acid synthesis (n=24), linked, N-acetylglucosamine substituted, EC 2.7.8.-
   Anteisoheptadecanoyllipoteichoic acid (n=24), linked, unsubstituted + 24 UDP-N-acetyl-alpha-D-glucosamine(2-) <=> Anteisoheptadecanoyllipoteichoic acid (n=24), linked, N-acetyl-D-glucosamine + 24 proton + 24 UDP  (cytosol)
   Genes: U9Q_RS15130
   MetaNetX MNXR67458

40. Myristoyl-lipoteichoic acid synthesis n=24 unlinked D-alanine substituted
   24 D-alanine + 24 ATP + Myristoyllipoteichoic acid (n=24), linked, unsubstituted => 24 AMP + 24 Water + Myristoyllipoteichoic acid (n=24), linked, D-alanine substituted + 24 Diphosphate  (cytosol)
   Genes: U9Q_RS14490
   MetaNetX MNXR94336

41. Palmitoyl-lipoteichoic acid synthesis n=24 unlinked D-alanine substituted
   24 D-alanine + 24 ATP + Palmitoyllipoteichoic acid (n=24), linked, unsubstituted => 24 AMP + 24 Water + Palmitoyllipoteichoic acid (n=24), linked, D-alanine substituted + 24 Diphosphate  (cytosol)
   Genes: U9Q_RS14490
   MetaNetX MNXR28773

42. Anteisopentadecanoyl-lipoteichoic acid synthesis n=24 unlinked D-alanine substituted
   Anteisopentadecanoyllipoteichoic acid (n=24), linked, unsubstituted + 24 D-alanine + 24 ATP => Anteisopentadecanoyllipoteichoic acid (n=24), linked, D-alanine substituted + 24 AMP + 24 Water + 24 Diphosphate  (cytosol)
   Genes: U9Q_RS14490
   MetaNetX MNXR80543

43. Isotetradecanoyl-lipoteichoic acid synthesis n=24 unlinked D-alanine substituted
   24 D-alanine + 24 ATP + Isotetradecanoyllipoteichoic acid (n=24), linked, unsubstituted => 24 AMP + 24 Water + Isotetradecanoyllipoteichoic acid (n=24), linked, D-alanine substituted + 24 Diphosphate  (cytosol)
   Genes: U9Q_RS14490
   MetaNetX MNXR28778

44. Isopentadecanoyl-lipoteichoic acid synthesis n=24 unlinked D-alanine substituted
   24 D-alanine + 24 ATP + Isopentadecanoyllipoteichoic acid (n=24), linked, unsubstituted => 24 AMP + 24 Water + Isopentadecanoyllipoteichoic acid (n=24), linked, D-alanine substituted + 24 Diphosphate  (cytosol)
   Genes: U9Q_RS14490
   MetaNetX MNXR28779

45. Isohexadecanoyl-lipoteichoic acid synthesis n=24 unlinked D-alanine substituted
   24 D-alanine + 24 ATP + Isohexadecanoyllipoteichoic acid (n=24), linked, unsubstituted => 24 AMP + 24 Water + Isohexadecanoyllipoteichoic acid (n=24), linked, D-alanine substituted + 24 Diphosphate  (cytosol)
   Genes: U9Q_RS14490
   MetaNetX MNXR28781

46. myristoyl-lipoteichoic acid synthesis (n=24), linked, N-acetylglucosamine substituted, EC 2.7.8.-
   Myristoyllipoteichoic acid (n=24), linked, unsubstituted + 24 UDP-N-acetyl-alpha-D-glucosamine(2-) <=> 24 proton + Myristoyllipoteichoic acid (n=24), linked, N-acetyl-D-glucosamine + 24 UDP  (cytosol)
   Genes: U9Q_RS15130
   MetaNetX MNXR67455

47. palmitoyl-lipoteichoic acid synthesis (n=24), linked, N-acetylglucosamine substituted, EC 2.7.8.-
   Palmitoyllipoteichoic acid (n=24), linked, unsubstituted + 24 UDP-N-acetyl-alpha-D-glucosamine(2-) <=> 24 proton + Palmitoyllipoteichoic acid (n=24), linked, N-acetyl-D-glucosamine + 24 UDP  (cytosol)
   Genes: U9Q_RS15130
   MetaNetX MNXR67454

48. anteisopentadecanoyl-lipoteichoic acid synthesis (n=24), linked, N-acetylglucosamine substituted, EC 2.7.8.-
   Anteisopentadecanoyllipoteichoic acid (n=24), linked, unsubstituted + 24 UDP-N-acetyl-alpha-D-glucosamine(2-) <=> Anteisopentadecanoyllipoteichoic acid (n=24), linked, N-acetyl-D-glucosamine + 24 proton + 24 UDP  (cytosol)
   Genes: U9Q_RS15130
   MetaNetX MNXR67461

49. isotetradecanoyl-lipoteichoic acid synthesis (n=24), linked, N-acetylglucosamine substituted, EC 2.7.8.-
   Isotetradecanoyllipoteichoic acid (n=24), linked, unsubstituted + 24 UDP-N-acetyl-alpha-D-glucosamine(2-) <=> 24 proton + Isotetradecanoyllipoteichoic acid (n=24), linked, N-acetyl-D-glucosamine + 24 UDP  (cytosol)
   Genes: U9Q_RS15130
   MetaNetX MNXR67459

50. isopentadecanoyl-lipoteichoic acid synthesis (n=24), linked, N-acetylglucosamine substituted, EC 2.7.8.-
   Isopentadecanoyllipoteichoic acid (n=24), linked, unsubstituted + 24 UDP-N-acetyl-alpha-D-glucosamine(2-) <=> 24 proton + Isopentadecanoyllipoteichoic acid (n=24), linked, N-acetyl-D-glucosamine + 24 UDP  (cytosol)
   Genes: U9Q_RS15130
   MetaNetX MNXR67460

51. isohexadecanoyl-lipoteichoic acid synthesis (n=24), linked, N-acetylglucosamine substituted, EC 2.7.8.-
   Isohexadecanoyllipoteichoic acid (n=24), linked, unsubstituted + 24 UDP-N-acetyl-alpha-D-glucosamine(2-) <=> 24 proton + Isohexadecanoyllipoteichoic acid (n=24), linked, N-acetyl-D-glucosamine + 24 UDP  (cytosol)
   Genes: U9Q_RS15130
   MetaNetX MNXR67462

52. UDP-N-acetylenolpyruvoylglucosamine reductase, EC 1.1.1.158
   proton + Nicotinamide adenine dinucleotide phosphate - reduced + UDP-N-acetyl-3-O-(1-carboxyvinyl)-D-glucosamine => Nicotinamide adenine dinucleotide phosphate + UDP-N-acetylmuramate  (cytosol)
   Genes: U9Q_RS14145
   MetaNetX MNXR55988

53. UDP-N-acetylmuramoyl-L-alanine synthetase, EC 6.3.2.8
   L-alanine + ATP + UDP-N-acetylmuramate => ADP + proton + hydrogenphosphate + UDP-N-acetylmuramoyl-L-alanine  (cytosol)
   Genes: U9Q_RS08995
   MetaNetX MNXR55986

54. UDP-N-acetylmuramoyl-L-alanyl-D-glutamate synthetase, EC 6.3.2.9
   ATP + D-Glutamate + UDP-N-acetylmuramoyl-L-alanine => ADP + proton + hydrogenphosphate + UDP-N-acetylmuramoyl-L-alanyl-D-glutamate  (cytosol)
   Genes: U9Q_RS14685
   MetaNetX MNXR5205

55. UDP-N-acetylmuramoyl-L-alanyl-D-glutamyl-meso-2,6-diaminopimelate synthetase, EC 6.3.2.13
   meso-2,6-Diaminoheptanedioate + ATP + UDP-N-acetylmuramoyl-L-alanyl-D-glutamate => ADP + proton + hydrogenphosphate + UDP-N-acetylmuramoyl-L-alanyl-D-gamma-glutamyl-meso-2,6-diaminopimelate  (cytosol)
   MetaNetX MNXR5186

56. UDP-N-acetylmuramoyl-L-alanyl-D-glutamyl-meso-2,6-diaminopimeloyl-D-alanyl-D-alanine synthetase, EC 6.3.2.15
   D-Alanyl-D-alanine + ATP + UDP-N-acetylmuramoyl-L-alanyl-D-gamma-glutamyl-meso-2,6-diaminopimelate => ADP + proton + hydrogenphosphate + UDP-N-acetylmuramoyl-L-alanyl-D-glutamyl-meso-2,6-diaminopimeloyl-D-alanyl-D-alanine  (cytosol)
   MetaNetX MNXR5251

57. Undecaprenyl diphosphate synthase, EC 2.5.1.31
   Farnesyl diphosphate + 8 Isopentenyl diphosphate => 8 Diphosphate + Undecaprenyl diphosphate  (cytosol)
   Genes: U9Q_RS09525
   MetaNetX MNXR55990